Pathway: Fatty acid metabolism - Caulobacter segnis
KEGG pathway cse01212
Organism: Caulobacter segnis (Prokaryotes > Bacteria > Alphaproteobacteria > Caulobacter)
The steps and any description are KEGG's general ones. This genome's genes are matched to them by orthology.
Class: Pathway map

[Fatty acid biosynthesis, elongation (module M00083, complete in this genome)]
Step 1: Acetyl-[acyl-carrier protein] + Malonyl-[acyl-carrier protein] => Acetoacetyl-[acp]. Acetyl-[acyl-carrier protein] + Malonyl-[acyl-carrier protein] <=> Acetoacetyl-[acp] + CO2 + Acyl-carrier protein (R04355, EC 2.3.1.179, 2.3.1.41). Catalysed by 3-oxoacyl-[acyl-carrier-protein] synthase I: Cseg_4169; 3-oxoacyl-[acyl-carrier-protein] synthase II: Cseg_2301.
Step 2: Acetoacetyl-[acp] => (3R)-3-Hydroxybutanoyl-[acyl-carrier protein]. (3R)-3-Hydroxybutanoyl-[acyl-carrier protein] + NADP+ <=> Acetoacetyl-[acp] + NADPH + H+ (R04533, EC 1.1.1.100). Catalysed by 3-oxoacyl-[acyl-carrier protein] reductase: Cseg_0525, Cseg_0778, Cseg_1724, Cseg_1746, Cseg_2303, Cseg_2438, Cseg_3217.
Step 3: (3R)-3-Hydroxybutanoyl-[acyl-carrier protein] => But-2-enoyl-[acyl-carrier protein]. (3R)-3-Hydroxybutanoyl-[acyl-carrier protein] <=> But-2-enoyl-[acyl-carrier protein] + H2O (R04428, EC 4.2.1.59). Catalysed by 3-hydroxyacyl-[acyl-carrier protein] dehydratase / trans-2-decenoyl-[acyl-carrier protein] isomerase: Cseg_4170; 3-hydroxyacyl-[acyl-carrier-protein] dehydratase: Cseg_2199.
Step 4: But-2-enoyl-[acyl-carrier protein] => Butyryl-[acp]. Butyryl-[acp] + NAD+ <=> But-2-enoyl-[acyl-carrier protein] + NADH + H+ (R04429, EC 1.3.1.9). Catalysed by enoyl-[acyl-carrier protein] reductase I: Cseg_4168; enoyl-[acyl-carrier protein] reductase II: Cseg_0318, Cseg_2633. Alternatively: Butyryl-[acp] + NADP+ <=> But-2-enoyl-[acyl-carrier protein] + NADPH + H+ (R04430, EC 1.3.1.10). Catalysed by enoyl-[acyl-carrier protein] reductase I: Cseg_4168.
Step 5: Butyryl-[acp] + Malonyl-[acyl-carrier protein] => 3-Oxohexanoyl-[acp]. Butyryl-[acp] + Malonyl-[acyl-carrier protein] <=> 3-Oxohexanoyl-[acp] + CO2 + Acyl-carrier protein (R04952, EC 2.3.1.179, 2.3.1.41). Catalysed by 3-oxoacyl-[acyl-carrier-protein] synthase I: Cseg_4169; 3-oxoacyl-[acyl-carrier-protein] synthase II: Cseg_2301.
Step 6: 3-Oxohexanoyl-[acp] => (3R)-3-Hydroxyhexanoyl-[acyl-carrier protein]. (3R)-3-Hydroxyhexanoyl-[acyl-carrier protein] + NADP+ <=> 3-Oxohexanoyl-[acp] + NADPH + H+ (R04953, EC 1.1.1.100). Catalysed by 3-oxoacyl-[acyl-carrier protein] reductase: Cseg_0525, Cseg_0778, Cseg_1724, Cseg_1746, Cseg_2303, Cseg_2438, Cseg_3217.
Step 7: (3R)-3-Hydroxyhexanoyl-[acyl-carrier protein] => trans-Hex-2-enoyl-[acp]. (3R)-3-Hydroxyhexanoyl-[acyl-carrier protein] <=> trans-Hex-2-enoyl-[acp] + H2O (R04954, EC 4.2.1.59). Catalysed by 3-hydroxyacyl-[acyl-carrier protein] dehydratase / trans-2-decenoyl-[acyl-carrier protein] isomerase: Cseg_4170; 3-hydroxyacyl-[acyl-carrier-protein] dehydratase: Cseg_2199.
Step 8: trans-Hex-2-enoyl-[acp] => Hexanoyl-[acp]. Hexanoyl-[acp] + NAD+ <=> trans-Hex-2-enoyl-[acp] + NADH + H+ (R04955, EC 1.3.1.9). Catalysed by enoyl-[acyl-carrier protein] reductase I: Cseg_4168; enoyl-[acyl-carrier protein] reductase II: Cseg_0318, Cseg_2633. Alternatively: Hexanoyl-[acp] + NADP+ <=> trans-Hex-2-enoyl-[acp] + NADPH + H+ (R04956, EC 1.3.1.10). Catalysed by enoyl-[acyl-carrier protein] reductase I: Cseg_4168.
Step 9: Hexanoyl-[acp] + Malonyl-[acyl-carrier protein] => 3-Oxooctanoyl-[acp]. Hexanoyl-[acp] + Malonyl-[acyl-carrier protein] <=> 3-Oxooctanoyl-[acp] + CO2 + Acyl-carrier protein (R04957, EC 2.3.1.179, 2.3.1.41). Catalysed by 3-oxoacyl-[acyl-carrier-protein] synthase I: Cseg_4169; 3-oxoacyl-[acyl-carrier-protein] synthase II: Cseg_2301.
Step 10: 3-Oxooctanoyl-[acp] => (3R)-3-Hydroxyoctanoyl-[acyl-carrier protein]. (3R)-3-Hydroxyoctanoyl-[acyl-carrier protein] + NADP+ <=> 3-Oxooctanoyl-[acp] + NADPH + H+ (R04536, EC 1.1.1.100). Catalysed by 3-oxoacyl-[acyl-carrier protein] reductase: Cseg_0525, Cseg_0778, Cseg_1724, Cseg_1746, Cseg_2303, Cseg_2438, Cseg_3217.
Step 11: (3R)-3-Hydroxyoctanoyl-[acyl-carrier protein] => trans-Oct-2-enoyl-[acp]. (3R)-3-Hydroxyoctanoyl-[acyl-carrier protein] <=> trans-Oct-2-enoyl-[acp] + H2O (R04537, EC 4.2.1.59). Catalysed by 3-hydroxyacyl-[acyl-carrier protein] dehydratase / trans-2-decenoyl-[acyl-carrier protein] isomerase: Cseg_4170; 3-hydroxyacyl-[acyl-carrier-protein] dehydratase: Cseg_2199.
Step 12: trans-Oct-2-enoyl-[acp] => Octanoyl-[acp]. Octanoyl-[acp] + NAD+ <=> trans-Oct-2-enoyl-[acp] + NADH + H+ (R04958, EC 1.3.1.9). Catalysed by enoyl-[acyl-carrier protein] reductase I: Cseg_4168; enoyl-[acyl-carrier protein] reductase II: Cseg_0318, Cseg_2633. Alternatively: Octanoyl-[acp] + NADP+ <=> trans-Oct-2-enoyl-[acp] + NADPH + H+ (R04959, EC 1.3.1.10). Catalysed by enoyl-[acyl-carrier protein] reductase I: Cseg_4168.
Step 13: Octanoyl-[acp] + Malonyl-[acyl-carrier protein] => 3-Oxodecanoyl-[acp]. Octanoyl-[acp] + Malonyl-[acyl-carrier protein] <=> 3-Oxodecanoyl-[acp] + CO2 + Acyl-carrier protein (R04960, EC 2.3.1.179, 2.3.1.41). Catalysed by 3-oxoacyl-[acyl-carrier-protein] synthase I: Cseg_4169; 3-oxoacyl-[acyl-carrier-protein] synthase II: Cseg_2301.
Step 14: 3-Oxodecanoyl-[acp] => (3R)-3-Hydroxydecanoyl-[acyl-carrier protein]. (3R)-3-Hydroxydecanoyl-[acyl-carrier protein] + NADP+ <=> 3-Oxodecanoyl-[acp] + NADPH (R04534, EC 1.1.1.100). Catalysed by 3-oxoacyl-[acyl-carrier protein] reductase: Cseg_0525, Cseg_0778, Cseg_1724, Cseg_1746, Cseg_2303, Cseg_2438, Cseg_3217.
Step 15: (3R)-3-Hydroxydecanoyl-[acyl-carrier protein] => trans-Dec-2-enoyl-[acp]. (3R)-3-Hydroxydecanoyl-[acyl-carrier protein] <=> trans-Dec-2-enoyl-[acp] + H2O (R04535, EC 4.2.1.59). Catalysed by 3-hydroxyacyl-[acyl-carrier protein] dehydratase / trans-2-decenoyl-[acyl-carrier protein] isomerase: Cseg_4170; 3-hydroxyacyl-[acyl-carrier-protein] dehydratase: Cseg_2199.
Step 16: trans-Dec-2-enoyl-[acp] => Decanoyl-[acp]. Decanoyl-[acp] + NAD+ <=> trans-Dec-2-enoyl-[acp] + NADH + H+ (R04961, EC 1.3.1.9). Catalysed by enoyl-[acyl-carrier protein] reductase I: Cseg_4168; enoyl-[acyl-carrier protein] reductase II: Cseg_0318, Cseg_2633. Alternatively: Decanoyl-[acp] + NADP+ <=> trans-Dec-2-enoyl-[acp] + NADPH + H+ (R04962, EC 1.3.1.10). Catalysed by enoyl-[acyl-carrier protein] reductase I: Cseg_4168.
Step 17: Decanoyl-[acp] + Malonyl-[acyl-carrier protein] => 3-Oxododecanoyl-[acp]. Decanoyl-[acp] + Malonyl-[acyl-carrier protein] <=> 3-Oxododecanoyl-[acp] + CO2 + Acyl-carrier protein (R04963, EC 2.3.1.179, 2.3.1.41). Catalysed by 3-oxoacyl-[acyl-carrier-protein] synthase I: Cseg_4169; 3-oxoacyl-[acyl-carrier-protein] synthase II: Cseg_2301.
Step 18: 3-Oxododecanoyl-[acp] => (3R)-3-Hydroxydodecanoyl-[acyl-carrier protein]. (3R)-3-Hydroxydodecanoyl-[acyl-carrier protein] + NADP+ <=> 3-Oxododecanoyl-[acp] + NADPH + H+ (R04964, EC 1.1.1.100). Catalysed by 3-oxoacyl-[acyl-carrier protein] reductase: Cseg_0525, Cseg_0778, Cseg_1724, Cseg_1746, Cseg_2303, Cseg_2438, Cseg_3217.
Step 19: (3R)-3-Hydroxydodecanoyl-[acyl-carrier protein] => trans-Dodec-2-enoyl-[acp]. (3R)-3-Hydroxydodecanoyl-[acyl-carrier protein] <=> trans-Dodec-2-enoyl-[acp] + H2O (R04965, EC 4.2.1.59). Catalysed by 3-hydroxyacyl-[acyl-carrier protein] dehydratase / trans-2-decenoyl-[acyl-carrier protein] isomerase: Cseg_4170; 3-hydroxyacyl-[acyl-carrier-protein] dehydratase: Cseg_2199.
Step 20: trans-Dodec-2-enoyl-[acp] => Dodecanoyl-[acyl-carrier protein]. Dodecanoyl-[acyl-carrier protein] + NAD+ <=> trans-Dodec-2-enoyl-[acp] + NADH + H+ (R04724, EC 1.3.1.9). Catalysed by enoyl-[acyl-carrier protein] reductase I: Cseg_4168; enoyl-[acyl-carrier protein] reductase II: Cseg_0318, Cseg_2633. Alternatively: Dodecanoyl-[acyl-carrier protein] + NADP+ <=> trans-Dodec-2-enoyl-[acp] + NADPH + H+ (R04725, EC 1.3.1.10). Catalysed by enoyl-[acyl-carrier protein] reductase I: Cseg_4168.
Step 21: Dodecanoyl-[acyl-carrier protein] + Malonyl-[acyl-carrier protein] => 3-Oxotetradecanoyl-[acp]. Dodecanoyl-[acyl-carrier protein] + Malonyl-[acyl-carrier protein] <=> 3-Oxotetradecanoyl-[acp] + CO2 + Acyl-carrier protein (R04726, EC 2.3.1.179, 2.3.1.41). Catalysed by 3-oxoacyl-[acyl-carrier-protein] synthase I: Cseg_4169; 3-oxoacyl-[acyl-carrier-protein] synthase II: Cseg_2301.
Step 22: 3-Oxotetradecanoyl-[acp] => (3R)-3-Hydroxytetradecanoyl-[acyl-carrier protein]. (3R)-3-Hydroxytetradecanoyl-[acyl-carrier protein] + NADP+ <=> 3-Oxotetradecanoyl-[acp] + NADPH + H+ (R04566, EC 1.1.1.100). Catalysed by 3-oxoacyl-[acyl-carrier protein] reductase: Cseg_0525, Cseg_0778, Cseg_1724, Cseg_1746, Cseg_2303, Cseg_2438, Cseg_3217.
Step 23: (3R)-3-Hydroxytetradecanoyl-[acyl-carrier protein] => trans-Tetradec-2-enoyl-[acp]. (3R)-3-Hydroxytetradecanoyl-[acyl-carrier protein] <=> trans-Tetradec-2-enoyl-[acp] + H2O (R04568, EC 4.2.1.59). Catalysed by 3-hydroxyacyl-[acyl-carrier protein] dehydratase / trans-2-decenoyl-[acyl-carrier protein] isomerase: Cseg_4170; 3-hydroxyacyl-[acyl-carrier-protein] dehydratase: Cseg_2199.
Step 24: trans-Tetradec-2-enoyl-[acp] => Tetradecanoyl-[acp]. Tetradecanoyl-[acp] + NAD+ <=> trans-Tetradec-2-enoyl-[acp] + NADH + H+ (R04966, EC 1.3.1.9). Catalysed by enoyl-[acyl-carrier protein] reductase I: Cseg_4168; enoyl-[acyl-carrier protein] reductase II: Cseg_0318, Cseg_2633. Alternatively: Tetradecanoyl-[acp] + NADP+ <=> trans-Tetradec-2-enoyl-[acp] + NADPH + H+ (R04967, EC 1.3.1.10). Catalysed by enoyl-[acyl-carrier protein] reductase I: Cseg_4168.
Step 25: Tetradecanoyl-[acp] + Malonyl-[acyl-carrier protein] => 3-Oxohexadecanoyl-[acp]. Tetradecanoyl-[acp] + Malonyl-[acyl-carrier protein] <=> 3-Oxohexadecanoyl-[acp] + CO2 + Acyl-carrier protein (R04968, EC 2.3.1.179, 2.3.1.41). Catalysed by 3-oxoacyl-[acyl-carrier-protein] synthase I: Cseg_4169; 3-oxoacyl-[acyl-carrier-protein] synthase II: Cseg_2301.
Step 26: 3-Oxohexadecanoyl-[acp] => (3R)-3-Hydroxypalmitoyl-[acyl-carrier protein]. (3R)-3-Hydroxypalmitoyl-[acyl-carrier protein] + NADP+ <=> 3-Oxohexadecanoyl-[acp] + NADPH + H+ (R04543, EC 1.1.1.100). Catalysed by 3-oxoacyl-[acyl-carrier protein] reductase: Cseg_0525, Cseg_0778, Cseg_1724, Cseg_1746, Cseg_2303, Cseg_2438, Cseg_3217.
Step 27: (3R)-3-Hydroxypalmitoyl-[acyl-carrier protein] => trans-Hexadec-2-enoyl-[acp]. (3R)-3-Hydroxypalmitoyl-[acyl-carrier protein] <=> trans-Hexadec-2-enoyl-[acp] + H2O (R04544, EC 4.2.1.59). Catalysed by 3-hydroxyacyl-[acyl-carrier protein] dehydratase / trans-2-decenoyl-[acyl-carrier protein] isomerase: Cseg_4170; 3-hydroxyacyl-[acyl-carrier-protein] dehydratase: Cseg_2199.
Step 28: trans-Hexadec-2-enoyl-[acp] => Hexadecanoyl-[acp]. Hexadecanoyl-[acp] + NAD+ <=> trans-Hexadec-2-enoyl-[acp] + NADH + H+ (R04969, EC 1.3.1.9). Catalysed by enoyl-[acyl-carrier protein] reductase I: Cseg_4168; enoyl-[acyl-carrier protein] reductase II: Cseg_0318, Cseg_2633. Alternatively: Hexadecanoyl-[acp] + NADP+ <=> trans-Hexadec-2-enoyl-[acp] + NADPH + H+ (R04970, EC 1.3.1.10). Catalysed by enoyl-[acyl-carrier protein] reductase I: Cseg_4168.

[beta-Oxidation (module M00087, complete in this genome)]
Step 1: Palmitoyl-CoA => trans-Hexadec-2-enoyl-CoA. Palmitoyl-CoA + FAD <=> trans-Hexadec-2-enoyl-CoA + FADH2 (R01279, EC 1.3.8.7, 1.3.8.8). Catalysed by acyl-CoA dehydrogenase: Cseg_1238, Cseg_3107, Cseg_3689; long-chain-acyl-CoA dehydrogenase: Cseg_0074.
Step 2: trans-Hexadec-2-enoyl-CoA <=> (S)-3-Hydroxyhexadecanoyl-CoA. (S)-3-Hydroxyhexadecanoyl-CoA <=> trans-Hexadec-2-enoyl-CoA + H2O (R04738, EC 4.2.1.17). Catalysed by enoyl-CoA hydratase: Cseg_1652, Cseg_1964, Cseg_3787, Cseg_4266.
Step 3: (S)-3-Hydroxyhexadecanoyl-CoA <=> 3-Oxopalmitoyl-CoA. (S)-3-Hydroxyhexadecanoyl-CoA + NAD+ <=> 3-Oxopalmitoyl-CoA + NADH + H+ (R04737, EC 1.1.1.35). Catalysed by 3-hydroxyacyl-CoA dehydrogenase: Cseg_0771.
Step 4: 3-Oxopalmitoyl-CoA <=> Tetradecanoyl-CoA + Acetyl-CoA. Tetradecanoyl-CoA + Acetyl-CoA <=> CoA + 3-Oxopalmitoyl-CoA (R03991, EC 2.3.1.16). Catalysed by acetyl-CoA acyltransferase: Cseg_0226, Cseg_2368, Cseg_2529, Cseg_3584.
Step 5: Tetradecanoyl-CoA => trans-Tetradec-2-enoyl-CoA. Tetradecanoyl-CoA + FAD <=> trans-Tetradec-2-enoyl-CoA + FADH2 (R03990, EC 1.3.8.7, 1.3.8.8). Catalysed by acyl-CoA dehydrogenase: Cseg_1238, Cseg_3107, Cseg_3689; long-chain-acyl-CoA dehydrogenase: Cseg_0074.
Step 6: trans-Tetradec-2-enoyl-CoA <=> (S)-3-Hydroxytetradecanoyl-CoA. (S)-3-Hydroxytetradecanoyl-CoA <=> trans-Tetradec-2-enoyl-CoA + H2O (R04740, EC 4.2.1.17). Catalysed by enoyl-CoA hydratase: Cseg_1652, Cseg_1964, Cseg_3787, Cseg_4266.
Step 7: (S)-3-Hydroxytetradecanoyl-CoA <=> 3-Oxotetradecanoyl-CoA. (S)-3-Hydroxytetradecanoyl-CoA + NAD+ <=> 3-Oxotetradecanoyl-CoA + NADH (R04739, EC 1.1.1.35). Catalysed by 3-hydroxyacyl-CoA dehydrogenase: Cseg_0771.
Step 8: 3-Oxotetradecanoyl-CoA <=> Lauroyl-CoA + Acetyl-CoA. Lauroyl-CoA + Acetyl-CoA <=> CoA + 3-Oxotetradecanoyl-CoA (R03858, EC 2.3.1.16). Catalysed by acetyl-CoA acyltransferase: Cseg_0226, Cseg_2368, Cseg_2529, Cseg_3584.
Step 9: Lauroyl-CoA => 2-trans-Dodecenoyl-CoA. Lauroyl-CoA + FAD <=> 2-trans-Dodecenoyl-CoA + FADH2 (R03857, EC 1.3.8.7, 1.3.8.8). Catalysed by acyl-CoA dehydrogenase: Cseg_1238, Cseg_3107, Cseg_3689; long-chain-acyl-CoA dehydrogenase: Cseg_0074.
Step 10: 2-trans-Dodecenoyl-CoA <=> (S)-3-Hydroxydodecanoyl-CoA. (S)-3-Hydroxydodecanoyl-CoA <=> 2-trans-Dodecenoyl-CoA + H2O (R04170, EC 4.2.1.17). Catalysed by enoyl-CoA hydratase: Cseg_1652, Cseg_1964, Cseg_3787, Cseg_4266.
Step 11: (S)-3-Hydroxydodecanoyl-CoA <=> 3-Oxododecanoyl-CoA. (S)-3-Hydroxydodecanoyl-CoA + NAD+ <=> 3-Oxododecanoyl-CoA + NADH + H+ (R04741, EC 1.1.1.35). Catalysed by 3-hydroxyacyl-CoA dehydrogenase: Cseg_0771.
Step 12: 3-Oxododecanoyl-CoA <=> Decanoyl-CoA + Acetyl-CoA. Decanoyl-CoA + Acetyl-CoA <=> CoA + 3-Oxododecanoyl-CoA (R04742, EC 2.3.1.16). Catalysed by acetyl-CoA acyltransferase: Cseg_0226, Cseg_2368, Cseg_2529, Cseg_3584.
Step 13: Decanoyl-CoA => trans-Dec-2-enoyl-CoA. Decanoyl-CoA + FAD <=> trans-Dec-2-enoyl-CoA + FADH2 (R04754, EC 1.3.8.7, 1.3.8.8). Catalysed by acyl-CoA dehydrogenase: Cseg_1238, Cseg_3107, Cseg_3689; long-chain-acyl-CoA dehydrogenase: Cseg_0074.
Step 14: trans-Dec-2-enoyl-CoA <=> (S)-Hydroxydecanoyl-CoA. (S)-Hydroxydecanoyl-CoA <=> trans-Dec-2-enoyl-CoA + H2O (R04744, EC 4.2.1.17). Catalysed by enoyl-CoA hydratase: Cseg_1652, Cseg_1964, Cseg_3787, Cseg_4266.
Step 15: (S)-Hydroxydecanoyl-CoA <=> 3-Oxodecanoyl-CoA. (S)-Hydroxydecanoyl-CoA + NAD+ <=> 3-Oxodecanoyl-CoA + NADH + H+ (R04743, EC 1.1.1.35). Catalysed by 3-hydroxyacyl-CoA dehydrogenase: Cseg_0771.
Step 16: 3-Oxodecanoyl-CoA <=> Octanoyl-CoA + Acetyl-CoA. Octanoyl-CoA + Acetyl-CoA <=> CoA + 3-Oxodecanoyl-CoA (R03778, EC 2.3.1.16). Catalysed by acetyl-CoA acyltransferase: Cseg_0226, Cseg_2368, Cseg_2529, Cseg_3584.
Step 17: Octanoyl-CoA => trans-Oct-2-enoyl-CoA. Octanoyl-CoA + FAD <=> trans-Oct-2-enoyl-CoA + FADH2 (R03777, EC 1.3.8.7, 1.3.8.8). Catalysed by acyl-CoA dehydrogenase: Cseg_1238, Cseg_3107, Cseg_3689; long-chain-acyl-CoA dehydrogenase: Cseg_0074.
Step 18: trans-Oct-2-enoyl-CoA <=> (S)-3-Hydroxyoctanoyl-CoA. (S)-3-Hydroxyoctanoyl-CoA <=> trans-Oct-2-enoyl-CoA + H2O (R04746, EC 4.2.1.17). Catalysed by enoyl-CoA hydratase: Cseg_1652, Cseg_1964, Cseg_3787, Cseg_4266.
Step 19: (S)-3-Hydroxyoctanoyl-CoA <=> 3-Oxooctanoyl-CoA. (S)-3-Hydroxyoctanoyl-CoA + NAD+ <=> 3-Oxooctanoyl-CoA + NADH + H+ (R04745, EC 1.1.1.35). Catalysed by 3-hydroxyacyl-CoA dehydrogenase: Cseg_0771.
Step 20: 3-Oxooctanoyl-CoA <=> Hexanoyl-CoA + Acetyl-CoA. Hexanoyl-CoA + Acetyl-CoA <=> CoA + 3-Oxooctanoyl-CoA (R04747, EC 2.3.1.16). Catalysed by acetyl-CoA acyltransferase: Cseg_0226, Cseg_2368, Cseg_2529, Cseg_3584.
Step 21: Hexanoyl-CoA => trans-Hex-2-enoyl-CoA. Hexanoyl-CoA + FAD <=> trans-Hex-2-enoyl-CoA + FADH2 (R04751, EC 1.3.8.7, 1.3.8.8). Catalysed by acyl-CoA dehydrogenase: Cseg_1238, Cseg_3107, Cseg_3689; long-chain-acyl-CoA dehydrogenase: Cseg_0074.
Step 22: trans-Hex-2-enoyl-CoA <=> (S)-Hydroxyhexanoyl-CoA. (S)-Hydroxyhexanoyl-CoA <=> trans-Hex-2-enoyl-CoA + H2O (R04749, EC 4.2.1.17). Catalysed by enoyl-CoA hydratase: Cseg_1652, Cseg_1964, Cseg_3787, Cseg_4266.
Step 23: (S)-Hydroxyhexanoyl-CoA <=> 3-Oxohexanoyl-CoA. (S)-Hydroxyhexanoyl-CoA + NAD+ <=> 3-Oxohexanoyl-CoA + NADH + H+ (R04748, EC 1.1.1.35). Catalysed by 3-hydroxyacyl-CoA dehydrogenase: Cseg_0771.
Step 24: 3-Oxohexanoyl-CoA <=> Butanoyl-CoA + Acetyl-CoA. Acetyl-CoA + Butanoyl-CoA <=> CoA + 3-Oxohexanoyl-CoA (R01177, EC 2.3.1.16, 2.3.1.9). Catalysed by acetyl-CoA C-acetyltransferase: Cseg_0072, Cseg_0226, Cseg_0389, Cseg_0392, Cseg_0849, Cseg_1914, Cseg_2255, Cseg_2368, Cseg_2529, Cseg_3393, Cseg_3584.
Step 25: Butanoyl-CoA <=> Crotonoyl-CoA. Butanoyl-CoA + FAD <=> FADH2 + Crotonoyl-CoA (R01175, EC 1.3.8.7). Catalysed by acyl-CoA dehydrogenase: Cseg_1238, Cseg_3107, Cseg_3689.
Step 26: Crotonoyl-CoA <=> (S)-3-Hydroxybutanoyl-CoA. (S)-3-Hydroxybutanoyl-CoA <=> Crotonoyl-CoA + H2O (R03026, EC 4.2.1.17). Catalysed by enoyl-CoA hydratase: Cseg_1652, Cseg_1964, Cseg_3787, Cseg_4266.
Step 27: (S)-3-Hydroxybutanoyl-CoA <=> Acetoacetyl-CoA. (S)-3-Hydroxybutanoyl-CoA + NAD+ <=> Acetoacetyl-CoA + NADH + H+ (R01975, EC 1.1.1.35). Catalysed by 3-hydroxyacyl-CoA dehydrogenase: Cseg_0771.
Step 28: Acetoacetyl-CoA <=> Acetyl-CoA. 2 Acetyl-CoA <=> CoA + Acetoacetyl-CoA (R00238, EC 2.3.1.16, 2.3.1.9). Catalysed by acetyl-CoA C-acetyltransferase: Cseg_0072, Cseg_0226, Cseg_0389, Cseg_0392, Cseg_0849, Cseg_1914, Cseg_2255, Cseg_2368, Cseg_2529, Cseg_3393, Cseg_3584.

[Fatty acid biosynthesis, initiation (module M00082, complete in this genome)]
Step 1: Acetyl-CoA => Malonyl-CoA. ATP + Acetyl-CoA + HCO3- <=> ADP + Orthophosphate + Malonyl-CoA (R00742, EC 6.4.1.2). Catalysed by acetyl-CoA carboxylase, biotin carboxylase subunit: Cseg_2174; acetyl-CoA carboxylase carboxyl transferase subunit alpha: Cseg_3486; acetyl-CoA carboxylase carboxyl transferase subunit beta: Cseg_0143; acetyl-CoA carboxylase biotin carboxyl carrier protein: Cseg_2173.
Step 2: Malonyl-CoA => Malonyl-[acyl-carrier protein]. Malonyl-CoA + Acyl-carrier protein <=> CoA + Malonyl-[acyl-carrier protein] (R01626, EC 2.3.1.39). Catalysed by [acyl-carrier-protein] S-malonyltransferase: Cseg_2304.
Step 3: From the substrate of step 1: Acetyl-CoA => Acetyl-[acyl-carrier protein]. Reaction R01624. No gene is listed for this step.
Step 4: Acetyl-[acyl-carrier protein] + Malonyl-[acyl-carrier protein] => Acetoacetyl-[acp]. Reaction R04355 (Cseg_4169, Cseg_2301), as in step 1 of module M00083.
* Alternative to steps 3-4: Acetyl-CoA + Malonyl-[acyl-carrier protein] => Acetoacetyl-[acp]. Acetyl-CoA + Malonyl-[acyl-carrier protein] <=> Acetoacetyl-[acp] + CoA + CO2 (R10707, EC 2.3.1.180). Catalysed by 3-oxoacyl-[acyl-carrier-protein] synthase III: Cseg_1669.

[Further reactions]
* Hexadecanoyl-[acp] => 3-Oxostearoyl-[acp]. Hexadecanoyl-[acp] + Malonyl-[acyl-carrier protein] <=> 3-Oxostearoyl-[acp] + Acyl-carrier protein + CO2 (R07762, EC 2.3.1.179, 2.3.1.41). Catalysed by 3-oxoacyl-[acyl-carrier-protein] synthase I: Cseg_4169; 3-oxoacyl-[acyl-carrier-protein] synthase II: Cseg_2301.
* 3-Oxostearoyl-[acp] => (3R)-3-Hydroxyoctadecanoyl-[acyl-carrier protein]. 3-Oxostearoyl-[acp] + NADPH + H+ <=> (3R)-3-Hydroxyoctadecanoyl-[acyl-carrier protein] + NADP+ (R07763, EC 1.1.1.100). Catalysed by 3-oxoacyl-[acyl-carrier protein] reductase: Cseg_0525, Cseg_0778, Cseg_1724, Cseg_1746, Cseg_2303, Cseg_2438, Cseg_3217.
* (3R)-3-Hydroxyoctadecanoyl-[acyl-carrier protein] => (2E)-Octadecenoyl-[acp]. (3R)-3-Hydroxyoctadecanoyl-[acyl-carrier protein] <=> (2E)-Octadecenoyl-[acp] + H2O (R07764, EC 2.3.1.-, 4.2.1.-). Catalysed by 3-hydroxyacyl-[acyl-carrier-protein] dehydratase: Cseg_2199.
* (2E)-Octadecenoyl-[acp] => Octadecanoyl-[acyl-carrier protein]. (2E)-Octadecenoyl-[acp] + NADH + H+ <=> Octadecanoyl-[acyl-carrier protein] + NAD+ (R07765, EC 1.3.1.9). Catalysed by enoyl-[acyl-carrier protein] reductase I: Cseg_4168; enoyl-[acyl-carrier protein] reductase II: Cseg_0318, Cseg_2633.

[Modules complete in this genome]
* Fatty acid biosynthesis, initiation (M00082)
* Fatty acid biosynthesis, elongation (M00083)
* beta-Oxidation (M00087)
